AGORA 1.03 Yersinia rohdei ATCC 43380: Exchange/demand reaction
Organism: Yersinia rohdei ATCC 43380
186 reactions and 101 genes.

1. Demand for ATP, Cytosolic
   ATP + Water -> ADP + proton + hydrogenphosphate  (cytosol)

2. DNA replication
   -> DNA replication  (cytosol)
   Genes: g.2092.peg.210 and g.2092.peg.2993 and unknown gene and g.2092.peg.182 and g.2092.peg.2001 and unknown gene and g.2092.peg.1420 and unknown genes and g.2092.peg.1771 and g.2092.peg.235 and g.2092.peg.2302 and g.2092.peg.956 and unknown genes and g.2092.peg.1787 and g.2092.peg.527 and g.2092.peg.62 and g.2092.peg.589 and g.2092.peg.1020 and unknown gene and g.2092.peg.438 and (g.2092.peg.352 or g.2092.peg.521)

3. Protein biosynthesis
   -> Protein biosynthesis  (cytosol)
   Genes: g.2092.peg.8 and g.2092.peg.2196 and g.2092.peg.2737 and g.2092.peg.2461 and g.2092.peg.3569 and g.2092.peg.2780 and unknown gene and g.2092.peg.2433 and g.2092.peg.2945 and g.2092.peg.3558 and g.2092.peg.2885 and (g.2092.peg.869 or g.2092.peg.2979) and g.2092.peg.2935 and g.2092.peg.1964 and g.2092.peg.824 and g.2092.peg.1797 and g.2092.peg.3447 and g.2092.peg.3000 and g.2092.peg.3841 and g.2092.peg.2900 and g.2092.peg.2070 and g.2092.peg.757 and g.2092.peg.2745 and g.2092.peg.3759 and unknown gene and g.2092.peg.410 and g.2092.peg.3165 and g.2092.peg.3925 and g.2092.peg.531 and g.2092.peg.2702 and g.2092.peg.3583 and g.2092.peg.396 and g.2092.peg.1004 and g.2092.peg.3529 and g.2092.peg.2491 and g.2092.peg.225 and g.2092.peg.2519 and g.2092.peg.1780 and g.2092.peg.2134 and g.2092.peg.2053 and g.2092.peg.2666 and unknown gene and g.2092.peg.2859 and unknown gene and g.2092.peg.3900 and g.2092.peg.3005 and g.2092.peg.2799 and g.2092.peg.2323 and g.2092.peg.3366 and g.2092.peg.2441 and (g.2092.peg.902 or g.2092.peg.279) and g.2092.peg.755 and g.2092.peg.1737 and g.2092.peg.2182 and g.2092.peg.3648 and g.2092.peg.2040 and g.2092.peg.3421 and g.2092.peg.1325 and g.2092.peg.1143 and g.2092.peg.2895 and g.2092.peg.2733 and g.2092.peg.514 and g.2092.peg.2407 and g.2092.peg.2080 and g.2092.peg.2962 and g.2092.peg.2619 and g.2092.peg.2428 and g.2092.peg.2035 and g.2092.peg.287 and g.2092.peg.2278 and g.2092.peg.2756 and g.2092.peg.3520 and g.2092.peg.3954 and g.2092.peg.2674 and g.2092.peg.2551 and g.2092.peg.341 and g.2092.peg.394

4. RNA transcription
   -> RNA transcription  (cytosol)
   Genes: unknown gene and g.2092.peg.2262 and g.2092.peg.842 and g.2092.peg.2660 and g.2092.peg.313 and unknown gene and g.2092.peg.760 and unknown gene and g.2092.peg.431 and g.2092.peg.3654 and unknown gene and g.2092.peg.3626 and g.2092.peg.2684

Boundary reactions, cytosol, leaves the system: 5-deoxyribose; 5-Methylthio-D-ribose; L-homocysteine.

Boundary reactions, cytosol, both ways: 4,5-dihydroxy-2,3-pentanedione; Produced biomass.

Boundary reactions, extracellular space, both ways: meso-2,6-Diaminoheptanedioate; L-dopa; 3-methyl-2-oxopentanoate; 4-Aminobutanoate; 4-Aminobenzoate; 4-hydroxybenzoate; 5-hydroxy-L-tryptophan; L-cysteate(1-); acetate; acetaldehyde; N-acetyl-D-glucosamine; Adenosine; Adenosylcobalamin; 2-Oxoglutarate; D-alanine; L-alanine; L-alanyl-L-aspartate; L-alanyl-L-glutamine; L-alanyl-L-glutamate; L-alanylglycine; L-alanyl-L-histidine; L-alanyl-L-leucine; L-alanyl-L-threonine; Allantoin; AMP; L-arabinose; Arbutin; L-argininium(1+); L-asparagine; arsenite; arsenate; L-aspartate(1-); butanesulfonate; calcium(2+); Cob(I)alamin; Cob(II)alamin; Cadmium; cellobiose; L-cysteinylglycine; Citrate; Chloride; carbon dioxide; Co2+; cytosine; Cu2+; L-cysteine; Cytidine; 2-deoxyadenosine; Deoxycytidine; Deoxyguanosine; Deoxyinosine; Dimethyl sulfide; Dimethyl sulfoxide; dopaminium(1+); 2-deoxy-D-ribose; Deoxyuridine; ethanesulfonate; ethanol; Fe2+; Fe3+; Ferrichrome; Formate; D-Fructose; Fumarate; D-Galactose; galactitol; D-Galacturonate; D-Glucosamine; glycolaldehyde; D-glucose; D-gluconate; D-glucuronate; L-glutamine; L-glutamate(1-); Glycine; Glycyl-L-asparagine; Glycyl-L-aspartate; glycine betaine; Glycerol; Glycerol 3-phosphate; Gly-Cys; Glycyl-L-glutamine; Glycyl-L-glutamate; Glycylleucine; Glycyl-L-methionine; Glycylphenylalanine; Glycylproline; Glycyl-L-tyrosine; Reduced glutathione; Guanine; proton; Water; Hydrogen sulfide; Hexadecanoate (n-C16:0); hexanesulfonate; Hg2+; L-histidine; histamium; Hypoxanthine; L-isoleucine; Indole; Inosine; Isethionic acid; potassium; (R)-lactate; Lactose; L-leucine; L-lysinium(1+); Maltose; Maltohexaose; maltotriose; D-Mannose; D-Methionine; L-methionine; L-methionyl-L-alanine; L-methionine-R-sulfoxide; L-Methionine Sulfoxide; magnesium; Mn2+; D-Mannitol; 3-(n-Morpholino)Propanesulfonic Acid; methanesulfonate; Sodium; Nicotinate; Ammonium; nickel; NMN; Nitrite; Nitrate; O2; octadecanoate (n-C18:0); Ornithine; Lead; L-phenylalanine; Protoheme; hydrogenphosphate; (R)-Pantothenate; propionate; Diphosphate; Phenylpropanoate; L-proline; Putrescine; Pyridoxamine; Pyridoxal; Pyridoxine; D-ribose; Salicin; D-glucitol; D-serine; L-serine.

Boundary reactions, extracellular space, both ways: Siroheme; Sulfite; sulfate; Spermidine; serotonin(1+); Succinate; Sucrose; sulfoacetate; Taurine; Tetrathionate; Thiamin; L-threonine; Thymidine; Trehalose; L-tryptophan; tryptaminium; thiosulfate(2-); tetradecanoate (n-C14:0); tyraminium; L-tyrosine; uracil; Urea; Uridine; L-valine; Xanthine; aldehydo-D-xylose; Zinc.